De Novo Triacylglycerol Biosynthesis TG(i-21:0/12:0/17:0) (SMP0040743, PW041647)

Organism: Homo sapiens
Category: Metabolic

Description
A triglyceride (TG, triacylglycerol, TAG, or triacylglyceride) is an ester derived from glycerol and three fatty acids. Triglycerides are the main constituents of body fat in humans and other animals, as well as vegetable fat. They are also present in the blood to enable the bidirectional transference of adipose fat and blood glucose from the liver, and are a major component of human skin oils. (Wikipedia) De novo biosynthesis of triglycerides is also known as the phosphatidic acid pathway, and it is mainly associated with the liver and adipose tissue. All membrane-localized enzymes are coloured dark green in the image. First, dihydroxyacetone phosphate (or glycerone phosphate) from glycolysis is used by the cytosolic enzyme glycerol-3-phosphate dehydrogenase [NAD(+)] to synthesize sn-glycerol 3-phosphate. Second, the mitochondrial outer membrane enzyme glycerol-3-phosphate acyltransferase esterifies an acyl-group to the sn-1 position of sn-glycerol 3-phosphate to form 1-acyl-sn-glycerol 3-phosphate (lysophosphatidic acid or LPA). The next three steps are localized to the endoplasmic reticulum membrane. The enzyme 1-acyl-sn-glycerol-3-phosphate acyltransferase converts LPA into phosphatidic acid (1,2-diacyl-sn-glycerol 3-phosphate) by esterifying an acyl-group to the sn-2 position of the glycerol backbone. Next, magnesium-dependent phosphatidate phosphatase catalyzes the conversion of phosphatidic acid into diacylglycerol. Last, the enzyme diacylglycerol O-acyltransferase synthesizes triacylglycerol from diacylglycerol and a fatty acyl-CoA.

Reactions and transport
1. NADH + Dihydroxyacetone phosphate + Hydrogen Ion => NAD + Glycerol 3-phosphate; catalyst: Glycerol-3-phosphate dehydrogenase [NAD(+)], cytoplasmic (GPD1)
2. Isoheneicosanoyl-CoA + Glycerol 3-phosphate => Coenzyme A + LPA(i-21:0/0:0); catalyst: Glycerol-3-phosphate acyltransferase 1, mitochondrial (GPAM)
3. LPA(i-21:0/0:0) + Lauroyl-CoA => Coenzyme A + PA(i-21:0/12:0); catalyst: 1-acyl-sn-glycerol-3-phosphate acyltransferase alpha (AGPAT1)
4. Water + PA(i-21:0/12:0) => DG(i-21:0/12:0/0:0) + Phosphate; catalyst: Phosphatidate phosphatase LPIN1 (LPIN1)
5. DG(i-21:0/12:0/0:0) + Heptadecanoyl-CoA => Coenzyme A + TG(i-21:0/12:0/17:0); catalyst: Diacylglycerol O-acyltransferase 1 (DGAT1)

Linked pathways
Glycolysis via Dihydroxyacetone phosphate

Proteins
Glycerol-3-phosphate acyltransferase 1, mitochondrial (GPAM, Q9HCL2); Glycerol-3-phosphate dehydrogenase [NAD(+)], cytoplasmic (GPD1, P21695); 1-acyl-sn-glycerol-3-phosphate acyltransferase alpha (AGPAT1, Q99943); Diacylglycerol O-acyltransferase 1 (DGAT1, O75907); Phosphatidate phosphatase LPIN1 (LPIN1, Q14693)

Metabolites
Coenzyme A; DG(i-21:0/12:0/0:0); Dihydroxyacetone phosphate; Glycerol 3-phosphate; Heptadecanoyl-CoA; Hydrogen Ion; Isoheneicosanoyl-CoA; LPA(i-21:0/0:0); Lauroyl-CoA; NAD; NADH; PA(i-21:0/12:0); Phosphate; TG(i-21:0/12:0/17:0); Water

References
PMID 18238778, PMID 21873652, PMID 16214399, PMID 8944226, PMID 24549054, PMID 7772607, PMID 14702039, PMID 17974005